AGORA2 Streptococcus pneumoniae GA60190: Fatty acid synthesis
Organism: Streptococcus pneumoniae GA60190
92 reactions and 3 genes.

1. 10-methyl-undecanoyl-ACPmalonyl-[acyl-carrier-protein] C-acyltransferase (decarboxylating) (3OAS10M11), EC 2.3.1.41
   10-methyl-undecanoyl-ACP + H+ + Malonyl-[acyl-carrier protein] → 12-methyl-3-oxo-tridecanoyl-ACP + acyl carrier protein + CO2  (cytosol)
   Genes: CN14_RS05110 and CN14_RS05085
   MetaNetX MNXR47572

2. 12-methyl-3-oxo-tridecanoyl-ACPNADP+ oxidoreductase (3OAR12M13), EC 1.1.1.100
   12-methyl-3-oxo-tridecanoyl-ACP + H+ + NADPH ⇌ 12-methyl-3-hydroxy-tridecanoyl-ACP + NADP+  (cytosol)
   Genes: CN14_RS05105
   MetaNetX MNXR27700

3. 12-methyl-tridecanoyl-ACPmalonyl-[acyl-carrier-protein] C-acyltransferase (decarboxylating) (3OAS12M13), EC 2.3.1.41
   12-methyl-tridecanoyl-ACP + H+ + Malonyl-[acyl-carrier protein] → 14-methyl-3-oxo-pentadecanoyl-ACP + acyl carrier protein + CO2  (cytosol)
   Genes: CN14_RS05110 and CN14_RS05085
   MetaNetX MNXR47573

4. 14-methyl-3-oxo-pentadecanoyl-ACPNADP+ oxidoreductase (3OAR14M15), EC 1.1.1.100
   14-methyl-3-oxo-pentadecanoyl-ACP + H+ + NADPH ⇌ 14-methyl-3-hydroxy-pentadecanoyl-ACP + NADP+  (cytosol)
   Genes: CN14_RS05105
   MetaNetX MNXR27704

5. 2-methylpropionyl-ACPmalonyl-[acyl-carrier-protein] C-acyltransferase (decarboxylating) (3OAS2M3), EC 2.3.1.41
   2-methylpropionyl-ACP,isobutyryl-ACP + H+ + Malonyl-[acyl-carrier protein] → 4-methyl-3-oxo-pentanoyl-ACP + acyl carrier protein + CO2  (cytosol)
   Genes: CN14_RS05085 and CN14_RS05110
   MetaNetX MNXR47568

6. 4-methyl-3-oxo-pentanoyl-ACPNADP+ oxidoreductase (3OAR4M5), EC 1.1.1.100
   4-methyl-3-oxo-pentanoyl-ACP + H+ + NADPH ⇌ 4-methyl-3-hydroxy-pentanoyl-ACP + NADP+  (cytosol)
   Genes: CN14_RS05105
   MetaNetX MNXR27684

7. 3-methylbutanoyl-ACPmalonyl-[acyl-carrier-protein] C-acyltransferase (decarboxylating) (3OAS3M4), EC 2.3.1.41
   3-methylbutanoyl-ACP,isovaleryl-ACP + H+ + Malonyl-[acyl-carrier protein] → 5-methyl-3-oxo-hexanoyl-ACP + acyl carrier protein + CO2  (cytosol)
   Genes: CN14_RS05110 and CN14_RS05085
   MetaNetX MNXR47561

8. 5-methyl-3-oxo-hexanoyl-ACPNADP+ oxidoreductase (3OAR5M6), EC 1.1.1.100
   5-methyl-3-oxo-hexanoyl-ACP + H+ + NADPH ⇌ 5-methyl-3-hydroxy-hexanoyl-ACP + NADP+  (cytosol)
   Genes: CN14_RS05105
   MetaNetX MNXR27659

9. 5-methyl-3-hydroxy-hexanoyl-ACP hydro-lyase (3HAD5M6), EC 4.2.1.59
   5-methyl-3-hydroxy-hexanoyl-ACP → 5-methyl-trans-hex-2-enoyl-ACP + H2O  (cytosol)
   MetaNetX MNXR27660

10. 5mthex2eACP[c][e]:nad[c]P+ oxidoreductase (A-specific) (EAR5M6), EC 1.3.1.10
   5-methyl-trans-hex-2-enoyl-ACP + H+ + NADPH → 5-methyl-hexanoyl-ACP + NADP+  (cytosol)
   MetaNetX MNXR27661

11. 5-methyl-hexanoyl-ACPmalonyl-[acyl-carrier-protein] C-acyltransferase (decarboxylating) (3OAS5M6), EC 2.3.1.41
   5-methyl-hexanoyl-ACP + H+ + Malonyl-[acyl-carrier protein] → 7-methyl-3-oxo-octanoyl-ACP + acyl carrier protein + CO2  (cytosol)
   Genes: CN14_RS05085 and CN14_RS05110
   MetaNetX MNXR47562

12. 7-methyl-3-oxo-octanoyl-ACPNADP+ oxidoreductase (3OAR7M8), EC 1.1.1.100
   7-methyl-3-oxo-octanoyl-ACP + H+ + NADPH ⇌ 7-methyl-3-hydroxy-octanoyl-ACP + NADP+  (cytosol)
   Genes: CN14_RS05105
   MetaNetX MNXR27663

13. 7-methyl-3-hydroxy-octanoyl-ACP hydro-lyase (3HAD7M8), EC 4.2.1.59
   7-methyl-3-hydroxy-octanoyl-ACP → 7-methyl-trans-oct-2-enoyl-ACP + H2O  (cytosol)
   MetaNetX MNXR27664

14. 7mtoct2eACP[c][e]:nad[c]P+ oxidoreductase (A-specific) (EAR7M8), EC 1.3.1.10
   7-methyl-trans-oct-2-enoyl-ACP + H+ + NADPH → 7-methyl-octanoyl-ACP + NADP+  (cytosol)
   MetaNetX MNXR27665

15. 7-methyl-octanoyl-ACPmalonyl-[acyl-carrier-protein] C-acyltransferase (decarboxylating) (3OAS7M8), EC 2.3.1.41
   7-methyl-octanoyl-ACP + H+ + Malonyl-[acyl-carrier protein] → 9-methyl-3-oxo-decanoyl-ACP + acyl carrier protein + CO2  (cytosol)
   Genes: CN14_RS05110 and CN14_RS05085
   MetaNetX MNXR47563

16. 9-methyl-3-oxo-decanoyl-ACPNADP+ oxidoreductase (3OAR9M10), EC 1.1.1.100
   9-methyl-3-oxo-decanoyl-ACP + H+ + NADPH ⇌ 9-methyl-3-hydroxy-decanoyl-ACP + NADP+  (cytosol)
   Genes: CN14_RS05105
   MetaNetX MNXR27667

17. 9-methyl-3-hydroxy-decanoyl-ACP hydro-lyase (3HAD9M10), EC 4.2.1.59
   9-methyl-3-hydroxy-decanoyl-ACP → 9-methyl-trans-dec-2-enoyl-ACP + H2O  (cytosol)
   MetaNetX MNXR27668

18. 9-methyl-trans-dec-2-enoyl-ACPNAD+ oxidoreductase (A-specific) (EAR9M10x), EC 1.3.1.9
   9-methyl-trans-dec-2-enoyl-ACP + H+ + NADH → 9-methyl-decanoyl-ACP + NAD+  (cytosol)
   MetaNetX MNXR27715

19. 9-methyl-decanoyl-ACPmalonyl-[acyl-carrier-protein] C-acyltransferase (decarboxylating) (3OAS9M10), EC 2.3.1.41
   9-methyl-decanoyl-ACP + H+ + Malonyl-[acyl-carrier protein] → 11-methyl-3-oxo-dodecanoyl-ACP + acyl carrier protein + CO2  (cytosol)
   Genes: CN14_RS05085 and CN14_RS05110
   MetaNetX MNXR47564

20. 11-methyl-3-oxo-dodecanoyl-ACPNADP+ oxidoreductase (3OAR11M12), EC 1.1.1.100
   11-methyl-3-oxo-dodecanoyl-ACP + H+ + NADPH ⇌ 11-methyl-3-hydroxy-dodecanoyl-ACP + NADP+  (cytosol)
   Genes: CN14_RS05105
   MetaNetX MNXR27671

21. 11-methyl-3-hydroxy-dodecanoyl-ACP hydro-lyase (3HAD11M12), EC 4.2.1.59
   11-methyl-3-hydroxy-dodecanoyl-ACP → 11-methyl-trans-dodec-2-enoyl-ACP + H2O  (cytosol)
   MetaNetX MNXR27672

22. 11-methyl-trans-dodec-2-enoyl-ACPNAD+ oxidoreductase (A-specific) (EAR11M12x), EC 1.3.1.9
   11-methyl-trans-dodec-2-enoyl-ACP + H+ + NADH → 11-methyl-dodecanoyl-ACP + NAD+  (cytosol)
   MetaNetX MNXR27716

23. 11-methyl-dodecanoyl-ACPmalonyl-[acyl-carrier-protein] C-acyltransferase (decarboxylating) (3OAS11M12), EC 2.3.1.41
   11-methyl-dodecanoyl-ACP + H+ + Malonyl-[acyl-carrier protein] → 13-methyl-3-oxo-tetra-decanoyl-ACP + acyl carrier protein + CO2  (cytosol)
   Genes: CN14_RS05085 and CN14_RS05110
   MetaNetX MNXR47565

24. 13-methyl-3-oxo-tetra-decanoyl-ACPNADP+ oxidoreductase (3OAR13M14), EC 1.1.1.100
   13-methyl-3-oxo-tetra-decanoyl-ACP + H+ + NADPH ⇌ 13-methyl-3-hydroxy-tetra-decanoyl-ACP + NADP+  (cytosol)
   Genes: CN14_RS05105
   MetaNetX MNXR27675

25. 13-methyl-3-hydroxy-tetra-decanoyl-ACP hydro-lyase (3HAD13M14), EC 4.2.1.59
   13-methyl-3-hydroxy-tetra-decanoyl-ACP → 13-methyl-trans-tetra-dec-2-enoyl-ACP + H2O  (cytosol)
   MetaNetX MNXR27676

26. 13-methyl-trans-tetra-dec-2-enoyl-ACPNAD+ oxidoreductase (A-specific) (EAR13M14x), EC 1.3.1.9
   13-methyl-trans-tetra-dec-2-enoyl-ACP + H+ + NADH → 13-methyl-tetra-decanoyl-ACP + NAD+  (cytosol)
   MetaNetX MNXR27717

27. 13-methyl-tetra-decanoyl-ACPmalonyl-[acyl-carrier-protein] C-acyltransferase (decarboxylating) (3OAS13M14), EC 2.3.1.41
   13-methyl-tetra-decanoyl-ACP + H+ + Malonyl-[acyl-carrier protein] → 15-methyl-3-oxo-hexa-decanoyl-ACP + acyl carrier protein + CO2  (cytosol)
   Genes: CN14_RS05085 and CN14_RS05110
   MetaNetX MNXR47566

28. 15-methyl-3-oxo-hexa-decanoyl-ACPNADP+ oxidoreductase (3OAR15M16), EC 1.1.1.100
   15-methyl-3-oxo-hexa-decanoyl-ACP + H+ + NADPH ⇌ 15-methyl-3-hydroxy-hexa-decanoyl-ACP + NADP+  (cytosol)
   Genes: CN14_RS05105
   MetaNetX MNXR27679

29. 15-methyl-3-hydroxy-hexa-decanoyl-ACP hydro-lyase (3HAD15M16), EC 4.2.1.59
   15-methyl-3-hydroxy-hexa-decanoyl-ACP → 15-methyl-trans-hexa-dec-2-enoyl-ACP + H2O  (cytosol)
   MetaNetX MNXR27680

30. 15mtpalm2eACP[c][e]:nad[c]P+ oxidoreductase (A-specific) (EAR15M16), EC 1.3.1.10
   15-methyl-trans-hexa-dec-2-enoyl-ACP + H+ + NADPH → 15-methyl-hexa-decanoyl-ACP + NADP+  (cytosol)
   MetaNetX MNXR27681

31. 4-methyl-3-oxo-hexanoyl-ACPmalonyl-[acyl-carrier-protein] C-acyltransferase (decarboxylating) (3OAS4M3O6), EC 2.3.1.41
   2-methylbutanoyl-ACP,2-methylbutyryl-ACP + H+ + Malonyl-[acyl-carrier protein] → 4-methyl-3-oxo-hexanoyl-ACP + acyl carrier protein + CO2  (cytosol)
   Genes: CN14_RS05110 and CN14_RS05085
   MetaNetX MNXR47554

32. 4-methyl-3-oxo-hexanoyl-ACPNADP+ oxidoreductase (3OAR4M6), EC 1.1.1.100
   4-methyl-3-oxo-hexanoyl-ACP + H+ + NADPH ⇌ 4-methyl-3-hydroxy-hexanoyl-ACP + NADP+  (cytosol)
   Genes: CN14_RS05105
   MetaNetX MNXR27634

33. 4-methyl-3-hydroxy-hexanoyl-ACP hydro-lyase (3HAD4M6), EC 4.2.1.59
   4-methyl-3-hydroxy-hexanoyl-ACP → 4-methyl-trans-hex-2-enoyl-ACP + H2O  (cytosol)
   MetaNetX MNXR27635

34. 4mthex2eACP[c][e]:nad[c]P+ oxidoreductase (A-specific) (EAR4M6), EC 1.3.1.10
   4-methyl-trans-hex-2-enoyl-ACP + H+ + NADPH → 4-methyl-hexanoyl-ACP + NADP+  (cytosol)
   MetaNetX MNXR27636

35. 4-methyl-hexanoyl-ACPmalonyl-[acyl-carrier-protein] C-acyltransferase (decarboxylating) (3OAS4M6), EC 2.3.1.41
   4-methyl-hexanoyl-ACP + H+ + Malonyl-[acyl-carrier protein] → 6-methyl-3-oxo-octanoyl-ACP + acyl carrier protein + CO2  (cytosol)
   Genes: CN14_RS05085 and CN14_RS05110
   MetaNetX MNXR47555

36. 6-methyl-3-oxo-octanoyl-ACPNADP+ oxidoreductase (3OAR6M8), EC 1.1.1.100
   6-methyl-3-oxo-octanoyl-ACP + H+ + NADPH ⇌ 6-methyl-3-hydroxy-octanoyl-ACP + NADP+  (cytosol)
   Genes: CN14_RS05105
   MetaNetX MNXR27638

37. 6-methyl-3-hydroxy-octanoyl-ACP hydro-lyase (3HAD6M8), EC 4.2.1.59
   6-methyl-3-hydroxy-octanoyl-ACP → 6-methyl-trans-oct-2-enoyl-ACP + H2O  (cytosol)
   MetaNetX MNXR27639

38. 6-methyl-trans-oct-2-enoyl-ACPNAD+ oxidoreductase (A-specific) (EAR6M8x), EC 1.3.1.9
   6-methyl-trans-oct-2-enoyl-ACP + H+ + NADH → 6-methyl-octanoyl-ACP + NAD+  (cytosol)
   MetaNetX MNXR27708

39. 6-methyl-octanoyl-ACPmalonyl-[acyl-carrier-protein] C-acyltransferase (decarboxylating) (3OAS6M8), EC 2.3.1.41
   6-methyl-octanoyl-ACP + H+ + Malonyl-[acyl-carrier protein] → 8-methyl-3-oxo-decanoyl-ACP + acyl carrier protein + CO2  (cytosol)
   Genes: CN14_RS05110 and CN14_RS05085
   MetaNetX MNXR47556

40. 8-methyl-3-oxo-decanoyl-ACPNADP+ oxidoreductase (3OAR8M10), EC 1.1.1.100
   8-methyl-3-oxo-decanoyl-ACP + H+ + NADPH ⇌ 8-methyl-3-hydroxy-decanoyl-ACP + NADP+  (cytosol)
   Genes: CN14_RS05105
   MetaNetX MNXR27642

41. 8-methyl-3-hydroxy-decanoyl-ACP hydro-lyase (3HAD8M10), EC 4.2.1.59
   8-methyl-3-hydroxy-decanoyl-ACP → 8-methyl-trans-dec-2-enoyl-ACP + H2O  (cytosol)
   MetaNetX MNXR27643

42. 8-methyl-trans-dec-2-enoyl-ACPNAD+ oxidoreductase (A-specific) (EAR8M10x), EC 1.3.1.9
   8-methyl-trans-dec-2-enoyl-ACP + H+ + NADH → 8-methyl-decanoyl-ACP + NAD+  (cytosol)
   MetaNetX MNXR27709

43. 8-methyl-decanoyl-ACPmalonyl-[acyl-carrier-protein] C-acyltransferase (decarboxylating) (3OAS8M10), EC 2.3.1.41
   8-methyl-decanoyl-ACP + H+ + Malonyl-[acyl-carrier protein] → 10-methyl-3-oxo-dodecanoyl-ACP + acyl carrier protein + CO2  (cytosol)
   Genes: CN14_RS05110 and CN14_RS05085
   MetaNetX MNXR47557

44. 10-methyl-3-oxo-dodecanoyl-ACPNADP+ oxidoreductase (3OAR10M12), EC 1.1.1.100
   10-methyl-3-oxo-dodecanoyl-ACP + H+ + NADPH ⇌ 10-methyl-3-hydroxy-dodecanoyl-ACP + NADP+  (cytosol)
   Genes: CN14_RS05105
   MetaNetX MNXR27646

45. 10-methyl-3-hydroxy-dodecanoyl-ACP hydro-lyase (3HAD10M12), EC 4.2.1.59
   10-methyl-3-hydroxy-dodecanoyl-ACP → 10-methyl-trans-dodec-2-enoyl-ACP + H2O  (cytosol)
   MetaNetX MNXR27647

46. 10mtddec2eACP[c][e]:nad[c]P+ oxidoreductase (A-specific) (EAR10M12), EC 1.3.1.10
   10-methyl-trans-dodec-2-enoyl-ACP + H+ + NADPH → 10-methyl-dodecanoyl-ACP + NADP+  (cytosol)
   MetaNetX MNXR27648

47. 10-methyl-dodecanoyl-ACPmalonyl-[acyl-carrier-protein] C-acyltransferase (decarboxylating) (3OAS10M12), EC 2.3.1.41
   10-methyl-dodecanoyl-ACP + H+ + Malonyl-[acyl-carrier protein] → 12-methyl-3-oxo-tetra-decanoyl-ACP + acyl carrier protein + CO2  (cytosol)
   Genes: CN14_RS05110 and CN14_RS05085
   MetaNetX MNXR47558

48. 12-methyl-3-oxo-tetra-decanoyl-ACPNADP+ oxidoreductase (3OAR12M14), EC 1.1.1.100
   12-methyl-3-oxo-tetra-decanoyl-ACP + H+ + NADPH ⇌ 12-methyl-3-hydroxy-tetra-decanoyl-ACP + NADP+  (cytosol)
   Genes: CN14_RS05105
   MetaNetX MNXR27650

49. 12-methyl-3-hydroxy-tetra-decanoyl-ACP hydro-lyase (3HAD12M14), EC 4.2.1.59
   12-methyl-3-hydroxy-tetra-decanoyl-ACP → 12-methyl-trans-tetra-dec-2-enoyl-ACP + H2O  (cytosol)
   MetaNetX MNXR27651

50. 12-methyl-trans-tetra-dec-2-enoyl-ACPNAD+ oxidoreductase (A-specific) (EAR12M14x), EC 1.3.1.9
   12-methyl-trans-tetra-dec-2-enoyl-ACP + H+ + NADH → 12-methyl-tetra-decanoyl-ACP + NAD+  (cytosol)
   MetaNetX MNXR27711

51. 12-methyl-tetra-decanoyl-ACPmalonyl-[acyl-carrier-protein] C-acyltransferase (decarboxylating) (3OAS12M14), EC 2.3.1.41
   12-methyl-tetra-decanoyl-ACP + H+ + Malonyl-[acyl-carrier protein] → 14-methyl-3-oxo-hexa-decanoyl-ACP + acyl carrier protein + CO2  (cytosol)
   Genes: CN14_RS05110 and CN14_RS05085
   MetaNetX MNXR47559

52. 14-methyl-3-oxo-hexa-decanoyl-ACPNADP+ oxidoreductase (3OAR14M16), EC 1.1.1.100
   14-methyl-3-oxo-hexa-decanoyl-ACP + H+ + NADPH ⇌ 14-methyl-3-hydroxy-hexa-decanoyl-ACP + NADP+  (cytosol)
   Genes: CN14_RS05105
   MetaNetX MNXR27654

53. 14-methyl-3-hydroxy-hexa-decanoyl-ACP hydro-lyase (3HAD14M16), EC 4.2.1.59
   14-methyl-3-hydroxy-hexa-decanoyl-ACP → 14-methyl-trans-hexa-dec-2-enoyl-ACP + H2O  (cytosol)
   MetaNetX MNXR27655

54. 14mtpalm2eACP[c][e]:nad[c]P+ oxidoreductase (A-specific) (EAR14M16), EC 1.3.1.10
   14-methyl-trans-hexa-dec-2-enoyl-ACP + H+ + NADPH → 14-methyl-hexa-decanoyl-ACP + NADP+  (cytosol)
   MetaNetX MNXR27656

55. 4-methyl-pentanoyl-ACPmalonyl-[acyl-carrier-protein] C-acyltransferase (decarboxylating) (3OAS4M5), EC 2.3.1.41
   4-methyl-pentanoyl-ACP + H+ + Malonyl-[acyl-carrier protein] → 6-methyl-3-oxo-heptanoyl-ACP + acyl carrier protein + CO2  (cytosol)
   Genes: CN14_RS05085 and CN14_RS05110
   MetaNetX MNXR47569

56. 6-methyl-3-oxo-heptanoyl-ACPNADP+ oxidoreductase (3OAR6M7), EC 1.1.1.100
   6-methyl-3-oxo-heptanoyl-ACP + H+ + NADPH ⇌ 6-methyl-3-hydroxy-heptanoyl-ACP + NADP+  (cytosol)
   Genes: CN14_RS05105
   MetaNetX MNXR27688

57. 6-methyl-heptanoyl-ACPmalonyl-[acyl-carrier-protein] C-acyltransferase (decarboxylating) (3OAS6M7), EC 2.3.1.41
   6-methyl-heptanoyl-ACP + H+ + Malonyl-[acyl-carrier protein] → 8-methyl-3-oxo-nonanoyl-ACP + acyl carrier protein + CO2  (cytosol)
   Genes: CN14_RS05110 and CN14_RS05085
   MetaNetX MNXR47570

58. 8-methyl-3-oxo-nonanoyl-ACPNADP+ oxidoreductase (3OAR8M9), EC 1.1.1.100
   8-methyl-3-oxo-nonanoyl-ACP + H+ + NADPH ⇌ 8-methyl-3-hydroxy-nonanoyl-ACP + NADP+  (cytosol)
   Genes: CN14_RS05105
   MetaNetX MNXR27692

59. 8-methyl-nonanoyl-ACPmalonyl-[acyl-carrier-protein] C-acyltransferase (decarboxylating) (3OAS8M9), EC 2.3.1.41
   8-methyl-nonanoyl-ACP + H+ + Malonyl-[acyl-carrier protein] → 10-methyl-3-oxo-undecanoyl-ACP + acyl carrier protein + CO2  (cytosol)
   Genes: CN14_RS05110 and CN14_RS05085
   MetaNetX MNXR47571

60. 10-methyl-3-oxo-undecanoyl-ACPNADP+ oxidoreductase (3OAR10M11), EC 1.1.1.100
   10-methyl-3-oxo-undecanoyl-ACP + H+ + NADPH ⇌ 10-methyl-3-hydroxy-undecanoyl-ACP + NADP+  (cytosol)
   Genes: CN14_RS05105
   MetaNetX MNXR27696

61. beta-ketoacyl-ACP synthase (KAS14), EC 2.3.1.41
   Acetyl-ACP + H+ + Malonyl-[acyl-carrier protein] → acyl carrier protein + Acetoacetyl-ACP + CO2  (cytosol)
   Genes: CN14_RS05110 and CN14_RS05085
   MetaNetX MNXR83172

62. 3-oxoacyl-[acyl-carrier-protein] reductase (n-C4:0) (3OAR40), EC 1.1.1.100
   Acetoacetyl-ACP + H+ + NADPH ⇌ (3R)-3-Hydroxyacyl-[acyl-carrier protein] + NADP+  (cytosol)
   Genes: CN14_RS05105
   MetaNetX MNXR74285

63. 3-hydroxyacyl-[acyl-carrier-protein] dehydratase (n-C4:0) (3HAD40), EC 4.2.1.59
   (3R)-3-Hydroxyacyl-[acyl-carrier protein] → But-2-enoyl-[acyl-carrier protein] + H2O  (cytosol)
   MetaNetX MNXR71008

64. enoyl-[acyl-carrier-protein] reductase (NADH) (n-C4:0) (EAR40x), EC 1.3.1.9
   But-2-enoyl-[acyl-carrier protein] + H+ + NADH → Butyryl-ACP (n-C4:0ACP) + NAD+  (cytosol)

65. 3-oxoacyl-[acyl-carrier-protein] synthase (n-C6:0) (3OAS60), EC 2.3.1.41
   Butyryl-ACP (n-C4:0ACP) + H+ + Malonyl-[acyl-carrier protein] → 3-Oxohexanoyl-[acyl-carrier protein] + acyl carrier protein + CO2  (cytosol)
   Genes: CN14_RS05085 and CN14_RS05110
   MetaNetX MNXR81385

66. 3-oxoacyl-[acyl-carrier-protein] reductase (n-C6:0) (3OAR60), EC 1.1.1.100
   3-Oxohexanoyl-[acyl-carrier protein] + H+ + NADPH ⇌ (R)-3-Hydroxyhexanoyl-[acyl-carrier protein] + NADP+  (cytosol)
   Genes: CN14_RS05105
   MetaNetX MNXR68190

67. 3-hydroxyacyl-[acyl-carrier-protein] dehydratase (n-C6:0) (3HAD60), EC 4.2.1.59
   (R)-3-Hydroxyhexanoyl-[acyl-carrier protein] → H2O + trans-Hex-2-enoyl-[acyl-carrier protein]  (cytosol)
   MetaNetX MNXR68177

68. enoyl-[acyl-carrier-protein] reductase (NADH) (n-C6:0) (EAR60x), EC 1.3.1.9
   H+ + NADH + trans-Hex-2-enoyl-[acyl-carrier protein] → Hexanoyl-ACP (n-C6:0ACP) + NAD+  (cytosol)
   MetaNetX MNXR68780

69. 3-oxoacyl-[acyl-carrier-protein] synthase (n-C8:0) (3OAS80), EC 2.3.1.41
   H+ + Hexanoyl-ACP (n-C6:0ACP) + Malonyl-[acyl-carrier protein] → 3-Oxooctanoyl-[acyl-carrier protein] + acyl carrier protein + CO2  (cytosol)
   Genes: CN14_RS05085 and CN14_RS05110
   MetaNetX MNXR81386

70. 3-oxoacyl-[acyl-carrier-protein] reductase (n-C8:0) (3OAR80), EC 1.1.1.100
   3-Oxooctanoyl-[acyl-carrier protein] + H+ + NADPH ⇌ (R)-3-Hydroxyoctanoyl-[acyl-carrier protein] + NADP+  (cytosol)
   Genes: CN14_RS05105
   MetaNetX MNXR68191

71. 3-hydroxyacyl-[acyl-carrier-protein] dehydratase (n-C8:0) (3HAD80), EC 4.2.1.59
   (R)-3-Hydroxyoctanoyl-[acyl-carrier protein] → H2O + trans-Oct-2-enoyl-[acyl-carrier protein]  (cytosol)
   MetaNetX MNXR68178

72. enoyl-[acyl-carrier-protein] reductase (NADH) (n-C8:0) (EAR80x), EC 1.3.1.9
   H+ + NADH + trans-Oct-2-enoyl-[acyl-carrier protein] → NAD+ + Octanoyl-ACP (n-C8:0ACP)  (cytosol)
   MetaNetX MNXR68782

73. 3-oxoacyl-[acyl-carrier-protein] synthase (n-C10:0) (3OAS100), EC 2.3.1.41
   H+ + Malonyl-[acyl-carrier protein] + Octanoyl-ACP (n-C8:0ACP) → 3-Oxodecanoyl-[acyl-carrier protein] + acyl carrier protein + CO2  (cytosol)
   Genes: CN14_RS05085 and CN14_RS05110
   MetaNetX MNXR81380

74. 3-oxoacyl-[acyl-carrier-protein] reductase (n-C10:0) (3OAR100), EC 1.1.1.100
   3-Oxodecanoyl-[acyl-carrier protein] + H+ + NADPH ⇌ (R)-3-Hydroxydecanoyl-[acyl-carrier protein] + NADP+  (cytosol)
   Genes: CN14_RS05105
   MetaNetX MNXR68183

75. 3-hydroxyacyl-[acyl-carrier-protein] dehydratase (n-C10:0) (3HAD100), EC 4.2.1.59
   (R)-3-Hydroxydecanoyl-[acyl-carrier protein] → H2O + trans-Dec-2-enoyl-[acyl-carrier protein]  (cytosol)
   MetaNetX MNXR68167

76. enoyl-[acyl-carrier-protein] reductase (NADH) (n-C10:0) (EAR100x), EC 1.3.1.9
   H+ + NADH + trans-Dec-2-enoyl-[acyl-carrier protein] → Decanoyl-ACP (n-C10:0ACP) + NAD+  (cytosol)
   MetaNetX MNXR68768

77. 3-oxoacyl-[acyl-carrier-protein] synthase (n-C12:0) (3OAS120), EC 2.3.1.41
   Decanoyl-ACP (n-C10:0ACP) + H+ + Malonyl-[acyl-carrier protein] → 3-Oxododecanoyl-[acyl-carrier protein] + acyl carrier protein + CO2  (cytosol)
   Genes: CN14_RS05085 and CN14_RS05110
   MetaNetX MNXR81381

78. 3-oxoacyl-[acyl-carrier-protein] reductase (n-C12:0) (3OAR120), EC 1.1.1.100
   3-Oxododecanoyl-[acyl-carrier protein] + H+ + NADPH ⇌ (R)-3-Hydroxydodecanoyl-[acyl-carrier protein] + NADP+  (cytosol)
   Genes: CN14_RS05105
   MetaNetX MNXR68184

79. 3-hydroxyacyl-[acyl-carrier-protein] dehydratase (n-C12:0) (3HAD120), EC 4.2.1.59
   (R)-3-Hydroxydodecanoyl-[acyl-carrier protein] → H2O + trans-Dodec-2-enoyl-[acyl-carrier protein]  (cytosol)
   MetaNetX MNXR68168

80. enoyl-[acyl-carrier-protein] reductase (NADH) (n-C12:0) (EAR120x), EC 1.3.1.9
   H+ + NADH + trans-Dodec-2-enoyl-[acyl-carrier protein] → Dodecanoyl-ACP (n-C12:0ACP) + NAD+  (cytosol)
   MetaNetX MNXR68770

81. 3-oxoacyl-[acyl-carrier-protein] synthase (n-C14:0) (3OAS140), EC 2.3.1.41
   Dodecanoyl-ACP (n-C12:0ACP) + H+ + Malonyl-[acyl-carrier protein] → 3-Oxotetradecanoyl-[acyl-carrier protein] + acyl carrier protein + CO2  (cytosol)
   Genes: CN14_RS05110 and CN14_RS05085
   MetaNetX MNXR81382

82. 3-oxoacyl-[acyl-carrier-protein] reductase (n-C14:0) (3OAR140), EC 1.1.1.100
   3-Oxotetradecanoyl-[acyl-carrier protein] + H+ + NADPH ⇌ (R)-3-Hydroxytetradecanoyl-[acyl-carrier protein] + NADP+  (cytosol)
   Genes: CN14_RS05105
   MetaNetX MNXR68185

83. 3-hydroxyacyl-[acyl-carrier-protein] dehydratase (n-C14:0) (3HAD140), EC 4.2.1.59
   (R)-3-Hydroxytetradecanoyl-[acyl-carrier protein] → H2O + trans-Tetradec-2-enoyl-[acyl-carrier protein]  (cytosol)
   MetaNetX MNXR68170

84. enoyl-[acyl-carrier-protein] reductase (NADH) (n-C14:0) (EAR140x), EC 1.3.1.9
   H+ + NADH + trans-Tetradec-2-enoyl-[acyl-carrier protein] → Myristoyl-ACP (n-C14:0ACP) + NAD+  (cytosol)
   MetaNetX MNXR68773

85. 3-oxoacyl-[acyl-carrier-protein] synthase (n-C16:0) (3OAS160), EC 2.3.1.41
   H+ + Malonyl-[acyl-carrier protein] + Myristoyl-ACP (n-C14:0ACP) → 3-Oxohexadecanoyl-[acyl-carrier protein] + acyl carrier protein + CO2  (cytosol)
   Genes: CN14_RS05085 and CN14_RS05110
   MetaNetX MNXR81383

86. 3-oxoacyl-[acyl-carrier-protein] reductase (n-C16:0) (3OAR160), EC 1.1.1.100
   3-Oxohexadecanoyl-[acyl-carrier protein] + H+ + NADPH ⇌ R-3-hydroxypalmitoyl-[acyl-carrier protein] + NADP+  (cytosol)
   Genes: CN14_RS05105
   MetaNetX MNXR68186

87. 3-hydroxyacyl-[acyl-carrier-protein] dehydratase (n-C16:0) (3HAD160), EC 4.2.1.59
   R-3-hydroxypalmitoyl-[acyl-carrier protein] → H2O + trans-Hexadec-2-enoyl-[acyl-carrier protein]  (cytosol)
   MetaNetX MNXR68172

88. enoyl-[acyl-carrier-protein] reductase (NADH) (n-C16:0) (EAR160x), EC 1.3.1.9
   H+ + NADH + trans-Hexadec-2-enoyl-[acyl-carrier protein] → NAD+ + Palmitoyl-ACP (n-C16:0ACP)  (cytosol)
   MetaNetX MNXR74372

89. 3-oxoacyl-[acyl-carrier-protein] synthase (n-C18:0) (3OAS180), EC 2.3.1.41
   H+ + Malonyl-[acyl-carrier protein] + Palmitoyl-ACP (n-C16:0ACP) → 3-Oxooctadecanoyl-[acyl-carrier protein] + acyl carrier protein + CO2  (cytosol)
   Genes: CN14_RS05110 and CN14_RS05085
   MetaNetX MNXR79893

90. 3-oxoacyl-[acyl-carrier-protein] reductase (n-C18:0) (3OAR180), EC 1.1.1.100
   3-Oxooctadecanoyl-[acyl-carrier protein] + H+ + NADPH ⇌ (R)-3-Hydroxyoctadecanoyl-[acyl-carrier protein] + NADP+  (cytosol)
   Genes: CN14_RS05105
   MetaNetX MNXR27735

91. 3-hydroxyacyl-[acyl-carrier-protein] dehydratase (n-C18:0) (3HAD180), EC 4.2.1.59
   (R)-3-Hydroxyoctadecanoyl-[acyl-carrier protein] → H2O + trans-octadec-2-enoyl-[acyl-carrier protein]  (cytosol)
   MetaNetX MNXR27736

92. enoyl-[acyl-carrier-protein] reductase (NADH) (n-C18:0) (EAR180x), EC 1.3.1.9
   H+ + NADH + trans-octadec-2-enoyl-[acyl-carrier protein] → NAD+ + Octadecanoyl-ACP (n-C18:0ACP)  (cytosol)
   MetaNetX MNXR27738